bin31_IDBA_re-assembly_contigs.fa_assembly.RAST.mdl (vicru93/Community-scale-metabolic-modelling-in-AD): Carotenoid biosynthesis
Organism: an organism or community that the file does not name
3 reactions and 6 genes.
The model file names no subsystems; reactions are grouped by the subsystem or pathway that their identifiers have in BiGG, VMH, KEGG or MetaCyc, so a group may be only a fragment of its pathway.

- 2 Geranylgeranyl diphosphate => PPi + H+ + Prephytoene diphosphate in the cytosol. Geranylgeranyl-diphosphate:geranylgeranyl-diphosphate geranylgeranyltransferase (EC 2.5.1.32, 2.5.1.99), encoded by bin31_IDBA_re-assembly_contigs.fa_assembly.RAST.CDS.581_mRNA and bin31_IDBA_re-assembly_contigs.fa_assembly.RAST.CDS.2174 and bin31_IDBA_re-assembly_contigs.fa_assembly.RAST.CDS.2174_mRNA and bin31_IDBA_re-assembly_contigs.fa_assembly.RAST.CDS.581 and bin31_IDBA_re-assembly_contigs.fa_assembly.RAST.CDS.1208 and bin31_IDBA_re-assembly_contigs.fa_assembly.RAST.CDS.1208_mRNA.
- Prephytoene diphosphate => PPi + H+ + 15-cis-Phytoene in the cytosol. prephytoene diphosphate:geranylgeranyl-diphosphate geranylgeranyltransferase (EC 2.5.1.32), encoded by bin31_IDBA_re-assembly_contigs.fa_assembly.RAST.CDS.581_mRNA and bin31_IDBA_re-assembly_contigs.fa_assembly.RAST.CDS.2174 and bin31_IDBA_re-assembly_contigs.fa_assembly.RAST.CDS.2174_mRNA and bin31_IDBA_re-assembly_contigs.fa_assembly.RAST.CDS.581 and bin31_IDBA_re-assembly_contigs.fa_assembly.RAST.CDS.1208 and bin31_IDBA_re-assembly_contigs.fa_assembly.RAST.CDS.1208_mRNA.
- Prephytoene diphosphate => PPi + H+ + Phytoene in the cytosol. prephytoene diphosphate:geranylgeranyl-diphosphate geranylgeranyltransferase (EC 2.5.1.32), encoded by bin31_IDBA_re-assembly_contigs.fa_assembly.RAST.CDS.581_mRNA and bin31_IDBA_re-assembly_contigs.fa_assembly.RAST.CDS.2174 and bin31_IDBA_re-assembly_contigs.fa_assembly.RAST.CDS.2174_mRNA and bin31_IDBA_re-assembly_contigs.fa_assembly.RAST.CDS.581 and bin31_IDBA_re-assembly_contigs.fa_assembly.RAST.CDS.1208 and bin31_IDBA_re-assembly_contigs.fa_assembly.RAST.CDS.1208_mRNA.